RNA degradation - Anaplasma phagocytophilum HZ2
KEGG pathway apy03018
Organism: Anaplasma phagocytophilum HZ2 (Prokaryotes > Bacteria > Alphaproteobacteria > Anaplasma)
Projected from a reference pathway through KEGG orthologs, so not all of it need apply to this organism.
Class: Genetic Information Processing > Folding, sorting and degradation

Genes
- YYU_01645: ribonuclease E [K08300; EC 3.1.26.12]
- eno (YYU_03300): enolase [K01689; EC 4.2.1.11]
- YYU_03600: polynucleotide phosphorylase [K00962; EC 2.7.7.8]
- rho (YYU_00315): transcription termination factor Rho [K03628]
- rho (YYU_04915): transcription termination factor Rho [K03628]
- YYU_04760: Pmetallo-beta-lactamase [K12574; EC 3.1.-.-]
- dnaK (YYU_01650): molecular chaperone DnaK [K04043]
- YYU_01160: molecular chaperone GroeL [K04077; EC 5.6.1.7]
- YYU_05615: poly(A) polymerase [K00970; EC 2.7.7.19]
